glycolysis III (from glucose) in an organism or community that the file does not name
Subsystem of bin1 (pavan-kumar-s/community_modelling), a genome-scale metabolic model of an organism or community that the file does not name. It holds 42 reactions and 18 genes.

1. ATP:D-glucose 6-phosphotransferase (rxn00216_c0), EC 2.7.1.1, 2.7.1.2
   D-Glucose + ATP → H+ + ADP + D-glucose-6-phosphate  (cytosol)
   Genes: NODE_1_1130575_1129706 or NODE_11_149116_148235 or NODE_3_117934_118839

2. D-glucose-6-phosphate aldose-ketose-isomerase (rxn00558_c0), EC 5.3.1.9
   D-glucose-6-phosphate ⇌ D-fructose-6-phosphate  (cytosol)
   Genes: NODE_7_24117_25760

3. ATP:D-fructose-6-phosphate 1-phosphotransferase (rxn00545_c0), EC 2.7.1.11
   ATP + D-fructose-6-phosphate → H+ + ADP + D-fructose-1,6-bisphosphate  (cytosol)
   Genes: NODE_35_35217_34258

4. D-fructose-1,6-bisphosphate D-glyceraldehyde-3-phosphate-lyase (glycerone-phosphate-forming) (rxn00786_c0), EC 4.1.2.13, 4.1.2.7
   D-fructose-1,6-bisphosphate ⇌ Glycerone-phosphate + Glyceraldehyde3-phosphate  (cytosol)
   Genes: NODE_1_242092_243141

5. D-glyceraldehyde-3-phosphate aldose-ketose-isomerase (rxn00747_c0), EC 5.3.1.1
   Glyceraldehyde3-phosphate ⇌ Glycerone-phosphate  (cytosol)
   Genes: NODE_11_130867_131601

6. Sedoheptulose 1,7-bisphosphate D-glyceraldehyde-3-phosphate-lyase (rxn01334_c0), EC 4.1.2.13, 4.1.2.7
   Sedoheptulose 1,7-bisphosphate ⇌ Glycerone-phosphate + D-Erythrose4-phosphate  (cytosol)
   Genes: NODE_1_242092_243141

7. D-Fructose 1-phosphate D-glyceraldehyde-3-phosphate-lyase (rxn01870_c0), EC 4.1.2.13, 4.1.2.7
   D-fructose-1-phosphate ⇌ Glycerone-phosphate + D-Glyceraldehyde  (cytosol)
   Genes: NODE_1_242092_243141

8. beta-D-fructose-1,6-bisphosphate D-glyceraldehyde-3-phosphate-lyase (glycerone-phosphate-forming) (rxn15116_c0), EC 4.1.2.13, 4.1.2.7
   1,6-di-O-phosphonato-beta-D-fructofuranose ⇌ Glycerone-phosphate + Glyceraldehyde3-phosphate  (cytosol)
   Genes: NODE_1_242092_243141

9. D-Glyceraldehyde-3-phosphate:NAD+ oxidoreductase(phosphorylating) (rxn00781_c0), EC 1.2.1.12
   Phosphate + NAD + Glyceraldehyde3-phosphate ⇌ H+ + NADH + 1,3-Bisphospho-D-glycerate  (cytosol)
   Genes: NODE_1_591675_590704 or NODE_1_852954_851965 or NODE_2_395124_394114

10. ATP:3-phospho-D-glycerate 1-phosphotransferase (rxn01100_c0), EC 2.7.2.3
   ATP + 3-Phosphoglycerate ⇌ ADP + 1,3-Bisphospho-D-glycerate  (cytosol)
   Genes: NODE_2_394053_392893

11. CTP:D-fructose-6-phosphate 1-phosphotransferase (rxn00554_c0), EC 2.7.1.11
   CTP + D-fructose-6-phosphate → H+ + CDP + D-fructose-1,6-bisphosphate  (cytosol)
   Genes: NODE_35_35217_34258

12. CTP:pyruvate 2-O-phosphotransferase (rxn00411_c0), EC 2.7.1.40
   H+ + Phosphoenolpyruvate + CDP → Pyruvate + CTP  (cytosol)
   Genes: NODE_1_1493765_1495159 or NODE_1_429451_428036

13. CTP:Sedoheptulose 7-phosphate 1-phosphotransferase (rxn01346_c0), EC 2.7.1.11
   CTP + Sedoheptulose7-phosphate → H+ + CDP + Sedoheptulose 1,7-bisphosphate  (cytosol)
   Genes: NODE_35_35217_34258

14. CTP:D-Tagatose 6-phosphate 1-phosphotransferase (rxn02315_c0), EC 2.7.1.11
   CTP + D-Tagatose 6-phosphate → H+ + CDP + D-Tagatose 1,6-biphosphate  (cytosol)
   Genes: NODE_35_35217_34258

15. CTP:D-fructose-6-phosphate 1-phosphotransferase (rxn15063_c0), EC 2.7.1.11
   CTP + 6-O-phosphonato-beta-D-fructofuranose → H+ + CDP + 1,6-di-O-phosphonato-beta-D-fructofuranose  (cytosol)
   Genes: NODE_35_35217_34258

16. UTP:D-fructose-6-phosphate 1-phosphotransferase (rxn00556_c0), EC 2.7.1.11
   UTP + D-fructose-6-phosphate → H+ + UDP + D-fructose-1,6-bisphosphate  (cytosol)
   Genes: NODE_35_35217_34258

17. ITP:D-fructose-6-phosphate 1-phosphotransferase (rxn00557_c0), EC 2.7.1.11
   ITP + D-fructose-6-phosphate → H+ + IDP + D-fructose-1,6-bisphosphate  (cytosol)
   Genes: NODE_35_35217_34258

18. ITP:pyruvate 2-O-phosphotransferase (rxn00517_c0), EC 2.7.1.40
   H+ + Phosphoenolpyruvate + IDP → Pyruvate + ITP  (cytosol)
   Genes: NODE_1_1493765_1495159 or NODE_1_429451_428036

19. ITP:Sedoheptulose 7-phosphate 1-phosphotransferase (rxn01348_c0), EC 2.7.1.11
   ITP + Sedoheptulose7-phosphate → H+ + IDP + Sedoheptulose 1,7-bisphosphate  (cytosol)
   Genes: NODE_35_35217_34258

20. ITP:D-Tagatose 6-phosphate 1-phosphotransferase (rxn02317_c0), EC 2.7.1.11
   ITP + D-Tagatose 6-phosphate → H+ + IDP + D-Tagatose 1,6-biphosphate  (cytosol)
   Genes: NODE_35_35217_34258

21. ITP:D-fructose-6-phosphate 1-phosphotransferase (rxn15066_c0), EC 2.7.1.11
   ITP + 6-O-phosphonato-beta-D-fructofuranose → H+ + IDP + 1,6-di-O-phosphonato-beta-D-fructofuranose  (cytosol)
   Genes: NODE_35_35217_34258

22. beta-D-Glucose 6-phosphate ketol-isomerase (rxn02380_c0), EC 5.3.1.9
   beta-D-Glucose 6-phosphate ⇌ D-fructose-6-phosphate  (cytosol)
   Genes: NODE_7_24117_25760

23. alpha-D-Glucose 6-phosphate ketol-isomerase (rxn01977_c0), EC 5.3.1.9
   D-glucose-6-phosphate ⇌ beta-D-Glucose 6-phosphate  (cytosol)
   Genes: NODE_7_24117_25760

24. 2-phospho-D-glycerate hydro-lyase (phosphoenolpyruvate-forming) (rxn00459_c0), EC 4.2.1.11
   2-Phospho-D-glycerate ⇌ H2O + Phosphoenolpyruvate  (cytosol)
   Genes: NODE_2_188124_186829

25. ATP:pyruvate 2-O-phosphotransferase (rxn00148_c0), EC 2.7.1.40
   H+ + ADP + Phosphoenolpyruvate → Pyruvate + ATP  (cytosol)
   Genes: NODE_1_1493765_1495159 or NODE_1_429451_428036

26. GTP:pyruvate 2-O-phosphotransferase (rxn00304_c0), EC 2.7.1.40
   H+ + Phosphoenolpyruvate + GDP → Pyruvate + GTP  (cytosol)
   Genes: NODE_1_1493765_1495159 or NODE_1_429451_428036

27. UTP:pyruvate 2-O-phosphotransferase (rxn00460_c0), EC 2.7.1.40
   H+ + UDP + Phosphoenolpyruvate → Pyruvate + UTP  (cytosol)
   Genes: NODE_1_1493765_1495159 or NODE_1_429451_428036

28. UTP:Sedoheptulose 7-phosphate 1-phosphotransferase (rxn01347_c0), EC 2.7.1.11
   UTP + Sedoheptulose7-phosphate → H+ + UDP + Sedoheptulose 1,7-bisphosphate  (cytosol)
   Genes: NODE_35_35217_34258

29. UTP:D-Tagatose 6-phosphate 1-phosphotransferase (rxn02316_c0), EC 2.7.1.11
   UTP + D-Tagatose 6-phosphate → H+ + UDP + D-Tagatose 1,6-biphosphate  (cytosol)
   Genes: NODE_35_35217_34258

30. UTP:D-fructose-6-phosphate 1-phosphotransferase (rxn15065_c0), EC 2.7.1.11
   UTP + 6-O-phosphonato-beta-D-fructofuranose → H+ + UDP + 1,6-di-O-phosphonato-beta-D-fructofuranose  (cytosol)
   Genes: NODE_35_35217_34258

31. dATP:pyruvate 2-O-phosphotransferase (rxn00840_c0), EC 2.7.1.40
   H+ + Phosphoenolpyruvate + dADP → Pyruvate + dATP  (cytosol)
   Genes: NODE_1_1493765_1495159 or NODE_1_429451_428036

32. dGTP:pyruvate 2-O-phosphotransferase (rxn01354_c0), EC 2.7.1.40
   H+ + Phosphoenolpyruvate + dGDP → Pyruvate + dGTP  (cytosol)
   Genes: NODE_1_1493765_1495159 or NODE_1_429451_428036

33. NTP:pyruvate O2-phosphotransferase (rxn01667_c0), EC 2.7.1.40
   H+ + Phosphoenolpyruvate + NDP → Pyruvate + NTP  (cytosol)
   Genes: NODE_1_1493765_1495159 or NODE_1_429451_428036

34. 2,3-bisphospho-D-glycerate 2-phosphohydrolase (rxn01104_c0), EC 5.4.2.11, 3.1.3.13
   H2O + DPG → Phosphate + 2 H+ + 3-Phosphoglycerate  (cytosol)
   Genes: NODE_12_5776_5069

35. 2-Phospho-D-glycerate 2,3-phosphomutase (rxn01106_c0), EC 5.4.2.12
   2-Phospho-D-glycerate ⇌ 3-Phosphoglycerate  (cytosol)
   Genes: NODE_11_88425_89966 or NODE_12_5776_5069 or NODE_8_23679_22138

36. ATP:beta-D-glucose 6-phosphotransferase (rxn01169_c0), EC 2.7.1.1, 2.7.1.2
   beta-D-Glucose + ATP → H+ + ADP + beta-D-Glucose 6-phosphate  (cytosol)
   Genes: NODE_1_1130575_1129706 or NODE_11_149116_148235 or NODE_3_117934_118839

37. ATP:Sedoheptulose 7-phosphate 1-phosphotransferase (rxn01343_c0), EC 2.7.1.11
   ATP + Sedoheptulose7-phosphate → H+ + ADP + Sedoheptulose 1,7-bisphosphate  (cytosol)
   Genes: NODE_35_35217_34258

38. ATP:D-tagatose-6-phosphate 1-phosphotransferase (rxn02314_c0), EC 2.7.1.11
   ATP + D-Tagatose 6-phosphate → H+ + ADP + D-Tagatose 1,6-biphosphate  (cytosol)
   Genes: NODE_1_169353_170276 or NODE_35_35217_34258

39. 3-Phospho-D-erythronate hydro-lyase (rxn02936_c0), EC 4.2.1.11
   3-Phospho-D-erythronate ⇌ H2O + Phosphoenol-4-deoxy-3-tetrulosonate  (cytosol)
   Genes: NODE_2_188124_186829

40. ATP:alpha-D-glucose 6-phosphotransferase (rxn15249_c0), EC 2.7.1.1, 2.7.1.2
   ATP + ALPHA-D-GLUCOSE → H+ + ADP + 6-O-phosphonato-alpha-D-glucopyranose  (cytosol)
   Genes: NODE_1_1130575_1129706 or NODE_11_149116_148235 or NODE_3_117934_118839

41. alpha-D-Glucose 6-phosphate ketol-isomerase (rxn15364_c0), EC 5.3.1.9
   6-O-phosphonato-alpha-D-glucopyranose ⇌ 6-O-phosphonato-beta-D-fructofuranose  (cytosol)
   Genes: NODE_7_24117_25760

42. ATP:D-fructose-6-phosphate 1-phosphotransferase (rxn15493_c0), EC 2.7.1.11
   ATP + 6-O-phosphonato-beta-D-fructofuranose → H+ + ADP + 1,6-di-O-phosphonato-beta-D-fructofuranose  (cytosol)
   Genes: NODE_35_35217_34258

Genes: NODE_1_1493765_1495159, NODE_1_429451_428036, NODE_1_1130575_1129706, NODE_11_149116_148235, NODE_3_117934_118839, NODE_2_188124_186829, NODE_35_35217_34258, NODE_7_24117_25760, NODE_11_130867_131601, NODE_1_591675_590704, NODE_1_852954_851965, NODE_2_395124_394114, NODE_1_242092_243141, NODE_2_394053_392893, NODE_12_5776_5069, NODE_11_88425_89966, NODE_8_23679_22138, NODE_1_169353_170276